Path2Models BMID000000141461: Lysine degradation
Organism: Desulfovibrio africanus str. Walvis Bay
1 reaction and 1 gene.
The model assigns no subsystems; reactions are grouped by the KEGG pathway of their KEGG reaction, so a group may be only a fragment of its pathway. Arrows are two-way because the pipeline did not curate directions.

1. L-2-aminoadipate:2-oxoglutarate aminotransferase (MNXR30562_i), EC 2.6.1.39
   2-oxoglutarate + L-2-aminoadipate ⇌ 2-oxoadipate(2-) + L-glutamate  (intracellular)
   Genes: Desaf_2373